SRR9222102.asm1 (Gibbons-Lab/2021_microbiome_course_data): Phosphate and sulfur
Organism: an organism or community that the file does not name
3 reactions.
The model file names no subsystems; reactions are grouped by the subsystem or pathway that their identifiers have in BiGG, VMH, KEGG or MetaCyc, so a group may be only a fragment of its pathway.

- Flavin mononucleotide reduced C17H21N4O9P + Hexanesulfonate + O2 -> FMN C17H19N4O9P + H2O + H+ + Hexanal + Sulfite in the cytosol. FMN dependent monooxygenase  hexanesulfonate, no gene assigned.
- Flavin mononucleotide reduced C17H21N4O9P + O2 + Taurine -> Aminoacetaldehyde C2H5NO + FMN C17H19N4O9P + H2O + H+ + Sulfite in the cytosol. FMN dependent monooxygenase  taurine, no gene assigned.
- Flavin mononucleotide reduced C17H21N4O9P + Methanesulfonate + O2 -> Formaldehyde + FMN C17H19N4O9P + H2O + H+ + Sulfite in the cytosol. FmnRD dependent monooxygenase  methanesulfonate, no gene assigned.